De Novo Triacylglycerol Biosynthesis TG(i-22:0/13:0/i-20:0) (PW166758)

Organism: Bos taurus
Category: Metabolic
Propagated by homology from PW042567

Description:
A triglyceride (TG, triacylglycerol, TAG, or triacylglyceride) is an ester derived from glycerol and three fatty acids. Triglycerides are the main constituents of body fat in humans and other animals, as well as vegetable fat. They are also present in the blood to enable the bidirectional transference of adipose fat and blood glucose from the liver, and are a major component of human skin oils. (Wikipedia) De novo biosynthesis of triglycerides is also known as the phosphatidic acid pathway, and it is mainly associated with the liver and adipose tissue. All membrane-localized enzymes are coloured dark green in the image. First, dihydroxyacetone phosphate (or glycerone phosphate) from glycolysis is used by the cytosolic enzyme glycerol-3-phosphate dehydrogenase [NAD(+)] to synthesize sn-glycerol 3-phosphate. Second, the mitochondrial outer membrane enzyme glycerol-3-phosphate acyltransferase esterifies an acyl-group to the sn-1 position of sn-glycerol 3-phosphate to form 1-acyl-sn-glycerol 3-phosphate (lysophosphatidic acid or LPA). The next three steps are localized to the endoplasmic reticulum membrane. The enzyme 1-acyl-sn-glycerol-3-phosphate acyltransferase converts LPA into phosphatidic acid (1,2-diacyl-sn-glycerol 3-phosphate) by esterifying an acyl-group to the sn-2 position of the glycerol backbone. Next, magnesium-dependent phosphatidate phosphatase catalyzes the conversion of phosphatidic acid into diacylglycerol. Last, the enzyme diacylglycerol O-acyltransferase synthesizes triacylglycerol from diacylglycerol and a fatty acyl-CoA.

Reactions among these elements:
1. Dihydroxyacetone phosphate + NADH => Glycerol 3-phosphate + NAD; catalyst: Glycerol-3-phosphate dehydrogenase [NAD(+)], cytoplasmic (GPD1)
2. Isodocosanoyl-CoA + Glycerol 3-phosphate => Coenzyme A + LysoPA(i-22:0/0:0); catalyst: Glycerol-3-phosphate acyltransferase (GNPAT)
3. LysoPA(i-22:0/0:0) + Tridecanoyl-CoA => Coenzyme A + PA(i-22:0/13:0); catalyst: 1-Acyl-sn-glycerol-3-phosphate acyltransferase (AGPAT1)
4. PA(i-22:0/13:0) + Water => DG(i-22:0/13:0/0:0) + Phosphate; catalyst: Phosphatidate phosphatase
5. DG(i-22:0/13:0/0:0) + Isoeicosanoyl-CoA => TG(i-22:0/13:0/i-20:0) + Coenzyme A; catalyst: Diacylglycerol O-acyltransferase

Proteins:
Glycerol-3-phosphate dehydrogenase [NAD(+)], cytoplasmic (GPD1, Q5EA88)

Metabolites:
Coenzyme A; DG(i-22:0/13:0/0:0); Dihydroxyacetone phosphate; Glycerol 3-phosphate; Hydrogen Ion; Isodocosanoyl-CoA; Isoeicosanoyl-CoA; LysoPA(i-22:0/0:0); NAD; NADH; PA(i-22:0/13:0); Phosphate; TG(i-22:0/13:0/i-20:0); Tridecanoyl-CoA; Water